Murein Biosynthesis in an organism or community that the file does not name
Subsystem of NP_bin_50_pep (JianfengLiu1/Biohydrogen_GEMs_iMeta), a genome-scale metabolic model of an organism or community that the file does not name. It holds 10 reactions and 5 genes.
The model file names no subsystems; reactions are grouped by the subsystem or pathway that their identifiers have in BiGG, VMH, KEGG or MetaCyc, so a group may be only a fragment of its pathway.

1. Murein D,D-carboxypeptidase (murein5p3p) (periplasm) (MDDCP5pp), EC 3.4.16.4
   H2O + Two linked disacharide pentapeptide and tripeptide murein units (uncrosslinked, middle of chain) → D-Alanine + Two linked disacharide tetrapeptide and tripeptide murein units (uncrosslinked, middle of chain)  (periplasm)
   Genes: NP_bin_50_GM000218 or NP_bin_50_GM000363

2. Murein polymerizing transglycosylase (MPTG)
   2 Undecaprenyl-diphospho-N-acetylmuramoyl-(N-acetylglucosamine)-L-ala-D-glu-meso-2,6-diaminopimeloyl-D-ala-D-ala [cytosol] → 2 H+ [cytosol] + Two linked disacharide pentapeptide murein units (uncrosslinked, middle of chain) [periplasm] + 2 Undecaprenyl diphosphate [cytosol]
   Genes: NP_bin_50_GM000518 or NP_bin_50_GM000770

3. Murein crosslinking transpeptidase 1A:(A2pm->D-ala) (periplasm) (MCTP1App)
   Two linked disacharide pentapeptide murein units (uncrosslinked, middle of chain) → D-Alanine + Two disacharide linked murein units, pentapeptide crosslinked tetrapeptide (A2pm->D-ala) (middle of chain)  (periplasm)
   Genes: NP_bin_50_GM000836

4. Murein D,D-carboxypeptidase (murein5px4p) (periplasm) (MDDCP1pp), EC 3.4.16.4
   H2O + Two disacharide linked murein units, pentapeptide crosslinked tetrapeptide (A2pm->D-ala) (middle of chain) → D-Alanine + Two disacharide linked murein units, tetrapeptide corsslinked tetrapeptide (A2pm->D-ala) (middle of chain)  (periplasm)
   Genes: NP_bin_50_GM000218 or NP_bin_50_GM000363

5. Murein crosslinking transpeptidase 1B:(A2pm->A2pm) (periplasm) (MCTP1Bpp)
   Two linked disacharide pentapeptide murein units (uncrosslinked, middle of chain) → D-Alanyl-D-alanine + Two disacharide linked murein units, pentapeptide corsslinked tripeptide (A2pm->A2pm) (middle of chain)  (periplasm)
   Genes: NP_bin_50_GM000836

6. Murein D,D-carboxypeptidase (murein5p5p) (periplasm) (MDDCP3pp), EC 3.4.16.4
   H2O + Two linked disacharide pentapeptide murein units (uncrosslinked, middle of chain) → D-Alanine + Two linked disacharide pentapeptide and tetrapeptide murein units (uncrosslinked, middle of chain)  (periplasm)
   Genes: NP_bin_50_GM000218 or NP_bin_50_GM000363

7. Murein D,D-carboxypeptidase (murein5p4p) (periplasm) (MDDCP4pp), EC 3.4.16.4
   H2O + Two linked disacharide pentapeptide and tetrapeptide murein units (uncrosslinked, middle of chain) → D-Alanine + Two linked disacharide tetrapeptide murein units (uncrosslinked, middle of chain)  (periplasm)
   Genes: NP_bin_50_GM000218 or NP_bin_50_GM000363

8. Murein polymerizing transglycosylase 2 (three linked units) (MPTG2)
   Two linked disacharide pentapeptide murein units (uncrosslinked, middle of chain) [periplasm] + Undecaprenyl-diphospho-N-acetylmuramoyl-(N-acetylglucosamine)-L-ala-D-glu-meso-2,6-diaminopimeloyl-D-ala-D-ala [cytosol] → H+ [cytosol] + Three linked disacharide pentapeptide murein units (uncrosslinked, middle of chain) [periplasm] + Undecaprenyl diphosphate [cytosol]
   Genes: NP_bin_50_GM000770

9. Murein crosslinking transpeptidase 1A:(A2pm->D-ala) (periplasm) (MCTP2App)
   Three linked disacharide pentapeptide murein units (uncrosslinked, middle of chain) → 2 D-Alanine + Three disacharide linked murein units (pentapeptide crosslinked tetrapeptide (A2pm->D-ala) tetrapeptide corsslinked tetrapeptide (A2pm->D-ala)) (middle of chain)  (periplasm)
   Genes: NP_bin_50_GM000836

10. Murein D,D-carboxypeptidase (murein5px4px4p) (periplasm) (MDDCP2pp), EC 3.4.16.4
   H2O + Three disacharide linked murein units (pentapeptide crosslinked tetrapeptide (A2pm->D-ala) tetrapeptide corsslinked tetrapeptide (A2pm->D-ala)) (middle of chain) → D-Alanine + Three disacharide linked murein units (tetrapeptide crosslinked tetrapeptide (A2pm->D-ala) & tetrapeptide corsslinked tetrapeptide (A2pm->D-ala)) (middle of chain)  (periplasm)
   Genes: NP_bin_50_GM000218 or NP_bin_50_GM000363